Amino acid metabolism and Carbohydrate metabolism in an organism or community that the file does not name
Subsystem of modelXML (gzelixir/AlgorithmMarket), a genome-scale metabolic model of an organism or community that the file does not name. It holds 8 reactions and 8 genes.

reaction | equation | compartment | EC | gene rule | PMID
alcohol dehydrogenase (glycerol) | H+ + Nicotinamide adenine dinucleotide - reduced + D-Glyceraldehyde <-> Nicotinamide adenine dinucleotide + Glycerol | cytoplasm | 1.1.1.1 | A0868 | -
alcohol dehydrogenase (ethanol: NAD) | Nicotinamide adenine dinucleotide + Ethanol <-> H+ + Nicotinamide adenine dinucleotide - reduced + Acetaldehyde | cytoplasm | 1.1.1.1 | A0868 | -
catalase | 2 Hydrogen peroxide -> 2 H2O + O2 | cytoplasm | 1.11.1.6 | A2422 | -
citramalate synthase | H2O + Acetyl-CoA + Pyruvate -> H+ + Coenzyme A + citramalate | cytoplasm | 2.3.3.13 | A1356 or A0730 | -
(R)-2-Methylmalate hydro-lyase | citramalate <-> H2O + 2-Methylmaleate | cytoplasm | 4.2.1.35 | A0456 and A1353 | -
2-methylmaleate hydro-lyase | H2O + 2-Methylmaleate <-> D-erythro-3-Methylmalate | cytoplasm | 4.2.1.35 | A0456 and A1353 | -
4-hydroxy-2-oxoglutarate aldolase | Pyruvate + Glyoxylate <-> D-4-Hydroxy-2-oxoglutarate | cytoplasm | 4.1.3.16 | A0130 | -
succinate-semialdehyde dehydrogenase (NADP) | Nicotinamide adenine dinucleotide phosphate + H2O + Succinic semialdehyde -> 2 H+ + Nicotinamide adenine dinucleotide phosphate - reduced + Succinate | cytoplasm | 1.2.1.16 | A2771 | -

Genes: A0868, A2422, A0456, A1353, A1356, A0730, A0130, A2771